Path2Models BMID000000142318: Nicotinate and nicotinamide metabolism
Organism: Staphylococcus lugdunensis (strain N920143)
10 reactions and 6 genes.
The model assigns no subsystems; reactions are grouped by the KEGG pathway of their KEGG reaction, so a group may be only a fragment of its pathway. Arrows are two-way because the pipeline did not curate directions.

1. Nicotinate D-ribonucleoside:orthophosphate ribosyltransferase (MNXR3856_i), EC 2.4.2.1
   H(+) + nicotinate + alpha-D-ribose 1-phosphate(2-) ⇌ beta-D-ribosylnicotinate + phosphate  (intracellular)
   Genes: SLUG_09260

2. Nicotinate D-ribonucleotide:diphosphate phosphoribosyltransferase (MNXR55749_i), EC 2.4.2.11
   H(+) + nicotinate + 5-phosphoribosyl diphosphate ⇌ diphosphate(3-) + nicotinate beta-D-ribonucleotide  (intracellular)
   Genes: SLUG_10530

3. ATP:nicotinamide-nucleotide adenylyltransferase (MNXR3836_i), EC 2.7.7.1, 2.7.7.18
   H(+) + nicotinate beta-D-ribonucleotide + ATP ⇌ diphosphate(3-) + deamido-NAD(2-)  (intracellular)
   Genes: SLUG_13180

4. deamido-NAD+:ammonia ligase (AMP-forming) (MNXR3769_i), EC 6.3.1.5, 6.3.5.1
   H(+) + diphosphate(3-) + AMP + NAD(+) ⇌ NH4(+) + ATP + deamido-NAD(2-)  (intracellular)
   Genes: SLUG_10540

5. Deamido-NAD+:L-glutamine amido-ligase (AMP-forming) (MNXR33034_i), EC 6.3.1.5, 6.3.5.1
   H2O + ATP + deamido-NAD(2-) + L-glutamine zwitterion ⇌ H(+) + diphosphate(3-) + AMP + NAD(+) + L-glutamate  (intracellular)
   Genes: SLUG_10540

6. ATP:nicotinamide-nucleotide adenylyltransferase (MNXR3827_i), EC 2.7.7.1, 2.7.7.18
   H(+) + ATP + beta-nicotinamide D-ribonucleotide ⇌ diphosphate(3-) + NAD(+)  (intracellular)
   Genes: SLUG_13180

7. ATP:NAD+ 2'-phosphotransferase (MNXR3759_i), EC 2.7.1.23
   H(+) + NADP(+) + ADP ⇌ ATP + NAD(+)  (intracellular)
   Genes: SLUG_18560

8. NADPH:NAD+ oxidoreductase (MNXR3771_i), EC 1.6.1.1, 1.6.1.2
   NADPH + NAD(+) ⇌ NADH(2-) + NADP(+)  (intracellular)
   Genes: SLUG_18560

9. N-ribosylnicotinamide ribohydrolase (MNXR56074_i), EC 3.2.2.1, 3.2.2.3
   H(+) + nicotinamide + beta-D-ribose ⇌ beta-nicotinamide D-riboside + H2O  (intracellular)
   Genes: SLUG_07400

10. N-Ribosylnicotinamide:orthophosphate ribosyltransferase (MNXR4360_i), EC 2.4.2.1
   H(+) + nicotinamide + alpha-D-ribose 1-phosphate(2-) ⇌ beta-nicotinamide D-riboside + phosphate  (intracellular)
   Genes: SLUG_09260

Genes: SLUG_09260, SLUG_13180, SLUG_10540, SLUG_10530, SLUG_07400, SLUG_18560